Cardiolipin Biosynthesis CL(8:0/a-13:0/a-15:0/i-16:0) (SMP0348045)

Organism: Homo sapiens
Category: Metabolite Pathway / Metabolic

Reactions among these elements
1. Dihydroxyacetone phosphate + NADH => Glycerol 3-phosphate + NAD; catalysed by Glycerol-3-phosphate dehydrogenase [NAD(+)], cytoplasmic (GPD1)
2. Octanoyl-CoA + Glycerol 3-phosphate => Coenzyme A + LysoPA(8:0/0:0); catalysed by Glycerol-3-phosphate acyltransferase (GPAM)
3. LysoPA(8:0/0:0) + Anteisotridecanoyl-CoA => Coenzyme A + PA(8:0/a-13:0); catalysed by 1-Acyl-sn-glycerol-3-phosphate acyltransferase epsilon

Proteins
Glycerol-3-phosphate dehydrogenase [NAD(+)], cytoplasmic (GPD1, P21695); 1-Acyl-sn-glycerol-3-phosphate acyltransferase epsilon (AGPAT5, Q9NUQ2); Phosphatidate cytidylyltransferase 2 (CDS2, O95674); CDP-diacylglycerol--glycerol-3-phosphate 3-phosphatidyltransferase, mitochondrial (PGS1, Q32NB8); Phosphatidylglycerophosphatase and protein-tyrosine phosphatase 1 (PTPMT1, Q8WUK0); Cardiolipin synthase (CRLS1, Q9UJA2); Glycerol-3-phosphate acyltransferase

Genes in the diagram
GPAM

Metabolites
Anteisotridecanoyl-CoA; CDP-DG(a-15:0/i-16:0); Coenzyme A; Cytidine monophosphate; Cytidine triphosphate; Dihydroxyacetone phosphate; Glycerol 3-phosphate; Hydrogen Ion; LysoPA(8:0/0:0); NAD; NADH; Octanoyl-CoA; PA(8:0/a-13:0); PG(16:0/16:0); Phosphate; Pyrophosphate; Water

Description
Cardiolipin (CL) is an important component of the inner mitochondrial membrane where it constitutes about 20% of the total lipid composition. It is essential for the optimal function of numerous enzymes that are involved in mitochondrial energy metabolism (Wikipedia). Cardiolipin biosynthesis occurs mainly in the mitochondria, but there also exists an alternative synthesis route for CDP-diacylglycerol that takes place in the endoplasmic reticulum. This second route may supplement this pathway. All membrane-localized enzymes are coloured dark green in the image. First, dihydroxyacetone phosphate (or glycerone phosphate) from glycolysis is used by the cytosolic enzyme glycerol-3-phosphate dehydrogenase [NAD(+)] to synthesize sn-glycerol 3-phosphate. Second, the mitochondrial outer membrane enzyme glycerol-3-phosphate acyltransferase esterifies an acyl-group to the sn-1 position of sn-glycerol 3-phosphate to form 1-acyl-sn-glycerol 3-phosphate (lysophosphatidic acid or LPA). Third, the enzyme 1-acyl-sn-glycerol-3-phosphate acyltransferase converts LPA into phosphatidic acid (PA or 1,2-diacyl-sn-glycerol 3-phosphate) by esterifying an acyl-group to the sn-2 position of the glycerol backbone. PA is then transferred to the inner mitochondrial membrane to continue cardiolipin synthesis. Fourth, magnesium-dependent phosphatidate cytidylyltransferase catalyzes the conversion of PA into CDP-diacylglycerol. Fifth, CDP-diacylglycerol--glycerol-3-phosphate 3-phosphatidyltransferase synthesizes phosphatidylglycerophosphate (PGP). Sixth, phosphatidylglycerophosphatase and protein-tyrosine phosphatase dephosphorylates PGP to form phosphatidylglycerol (PG). Last, cardiolipin synthase catalyzes the synthesis of cardiolipin by transferring a phosphatidyl group from a second CDP-diacylglycerol to PG. It requires a divalent metal cation cofactor.

References
PMID 16678169, PMID 21173190, PMID 22409430, PMID 18238778, PMID 16460752, PMID 24549054, PMID 7772607, PMID 14702039, PMID 17974005